762948.4 (emmamglass/ProbioticsAndWomensHealth): Fatty acid elongation
Organism: Rothia dentocariosa ATCC 17931
7 reactions and 1 gene.
The model file names no subsystems; reactions are grouped by the subsystem or pathway that their identifiers have in BiGG, VMH, KEGG or MetaCyc, so a group may be only a fragment of its pathway.
Gene identifiers with a prefix, such as dex:HWD60_13890, appear to be sequence matches in KEGG and can belong to other species.

- (S)-Hydroxyoctanoyl-CoA <=> H2O + (2E)-Octenoyl-CoA in the cytosol. Enoyl-Coa Hydratase (C8:0) (EC 4.2.1.17, 4.2.1.74), encoded by dex:HWD60_13890.
- (S)-Hydroxyhexanoyl-CoA <=> H2O + (2E)-Hexenoyl-CoA in the cytosol. Enoyl-Coa Hydratase (C6:0) (EC 4.2.1.-, 4.2.1.17, 4.2.1.74), encoded by dex:HWD60_13890.
- (S)-3-Hydroxytetradecanoyl-CoA <=> H2O + (2E)-Tetradecenoyl-CoA in the cytosol. Enoyl-Coa Hydratase (C14:0) (EC 4.2.1.17, 4.2.1.74), encoded by dex:HWD60_13890.
- (S)-3-Hydroxydodecanoyl-CoA <=> H2O + (2E)-Dodecenoyl-CoA in the cytosol. Enoyl-Coa Hydratase (C12:0) (EC 4.2.1.17, 4.2.1.74), encoded by dex:HWD60_13890.
- (S)-Hydroxydecanoyl-CoA <=> H2O + (2E)-Decenoyl-CoA in the cytosol. Enoyl-Coa Hydratase (C10:0) (EC 4.2.1.17, 4.2.1.74), encoded by dex:HWD60_13890.
- (S)-3-Hydroxyacyl-CoA <=> H2O + trans-2-Enoyl-CoA in the cytosol. (3S)-3-Hydroxyacyl-CoA hydro-lyase (EC 4.2.1.-, 4.2.1.134, 4.2.1.17), encoded by dex:HWD60_13890.
- (S)-3-Hydroxyhexadecanoyl-CoA <=> H2O + (2E)-Hexadecenoyl-CoA in the cytosol. Enoyl-Coa Hydratase (C16:0) (EC 4.2.1.17, 4.2.1.74), encoded by dex:HWD60_13890.